Beta oxidation of odd-chain fatty acids (mitochondrial) in Homo sapiens
Subsystem of blankName (saracardoso/Metabolic_Models), a genome-scale metabolic model of Homo sapiens. It holds 38 reactions and 12 genes.

1. MAR03170, EC 1.3.8.7, 1.3.8.8, 1.3.8.9, 1.3.99.-
   FAD + heneicosanoyl-CoA → (2E)-heneicosenoyl-CoA + FADH2  (mitochondria)
   Genes: ACADVL or ACADL or ACADM or ACAD9 Closed in the default model.

2. MAR03171, EC 4.2.1.17
   (2E)-heneicosenoyl-CoA + H2O → 3-hydroxyheneicosanoyl-CoA  (mitochondria)
   Genes: HADHA and EHHADH and ECHS1 Closed in the default model.

3. MAR03172, EC 1.1.1.35, 1.1.1.211
   3-hydroxyheneicosanoyl-CoA + NAD+ → 3-oxoheneicosanoyl-CoA + H+ + NADH  (mitochondria)
   Genes: HSD17B10 and HADHA and HADH Closed in the default model.

4. MAR03173, EC 2.3.1.16, 1.1.1.211
   3-oxoheneicosanoyl-CoA + CoA → acetyl-CoA + nonadecanoyl-CoA  (mitochondria)
   Genes: HADHA and HADHB and ACAA2 Closed in the default model.

5. MAR03174, EC 1.3.8.7, 1.3.8.8, 1.3.8.9, 1.3.99.-
   FAD + nonadecanoyl-CoA → (2E)-nonadecenoyl-CoA + FADH2  (mitochondria)
   Genes: ACADVL or ACADL or ACADM or ACAD9 Closed in the default model.

6. MAR03175, EC 4.2.1.17
   (2E)-nonadecenoyl-CoA + H2O → 3-hydroxynonadecanoyl-CoA  (mitochondria)
   Genes: HADHA and EHHADH and ECHS1 Closed in the default model.

7. MAR03176, EC 1.1.1.35, 1.1.1.211
   3-hydroxynonadecanoyl-CoA + NAD+ → 3-oxononadecanoyl-CoA + H+ + NADH  (mitochondria)
   Genes: HSD17B10 and HADHA and HADH Closed in the default model.

8. MAR03177, EC 2.3.1.16, 1.1.1.211
   3-oxononadecanoyl-CoA + CoA → acetyl-CoA + heptadecanoyl-CoA  (mitochondria)
   Genes: HADHA and HADHB and ACAA2 Closed in the default model.

9. MAR03178, EC 1.3.8.7, 1.3.8.8, 1.3.8.9, 1.3.99.-
   FAD + heptadecanoyl-CoA → (2E)-heptadecenoyl-CoA + FADH2  (mitochondria)
   Genes: ACADVL or ACADL or ACADM or ACAD9 Closed in the default model.

10. MAR03179, EC 4.2.1.17
   (2E)-heptadecenoyl-CoA + H2O → 3-hydroxyheptadecanoyl-CoA  (mitochondria)
   Genes: HADHA and EHHADH and ECHS1 Closed in the default model.

11. MAR03180, EC 1.1.1.35, 1.1.1.211
   3-hydroxyheptadecanoyl-CoA + NAD+ → 3-oxoheptadecanoyl-CoA + H+ + NADH  (mitochondria)
   Genes: HSD17B10 and HADHA and HADH Closed in the default model.

12. MAR03181, EC 2.3.1.16, 1.1.1.211
   3-oxoheptadecanoyl-CoA + CoA → acetyl-CoA + pentadecanoyl-CoA  (mitochondria)
   Genes: HADHA and HADHB and ACAA2 Closed in the default model.

13. MAR03182, EC 1.3.8.7, 1.3.8.8, 1.3.8.9, 1.3.99.-
   FAD + pentadecanoyl-CoA → (2E)-pentadecenoyl-CoA + FADH2  (mitochondria)
   Genes: ACADVL or ACADL or ACADM or ACAD9 Closed in the default model.

14. MAR03183, EC 4.2.1.17
   (2E)-pentadecenoyl-CoA + H2O → 3-hydroxypentadecanoyl-CoA  (mitochondria)
   Genes: HADHA and EHHADH and ECHS1 Closed in the default model.

15. MAR03184, EC 1.1.1.35, 1.1.1.211
   3-hydroxypentadecanoyl-CoA + NAD+ → 3-oxopentadecanoyl-CoA + H+ + NADH  (mitochondria)
   Genes: HSD17B10 and HADHA and HADH Closed in the default model.

16. MAR03185, EC 2.3.1.16, 1.1.1.211
   3-oxopentadecanoyl-CoA + CoA → acetyl-CoA + tridecanoyl-CoA  (mitochondria)
   Genes: HADHA and HADHB and ACAA2 Closed in the default model.

17. MAR03186, EC 1.3.8.7, 1.3.8.8, 1.3.8.9, 1.3.99.-
   FAD + tridecanoyl-CoA → (2E)-tridecenoyl-CoA + FADH2  (mitochondria)
   Genes: ACADVL or ACADL or ACADM or ACAD9 Closed in the default model.

18. MAR03187, EC 4.2.1.17
   (2E)-tridecenoyl-CoA + H2O → 3-hydroxytridecanoyl-CoA  (mitochondria)
   Genes: HADHA and EHHADH and ECHS1 Closed in the default model.

19. MAR03188, EC 1.1.1.35, 1.1.1.211
   3-hydroxytridecanoyl-CoA + NAD+ → 3-oxotridecanoyl-CoA + H+ + NADH  (mitochondria)
   Genes: HSD17B10 and HADHA and HADH Closed in the default model.

20. MAR03189, EC 2.3.1.16, 1.1.1.211
   3-oxotridecanoyl-CoA + CoA → acetyl-CoA + undecanoyl-CoA  (mitochondria)
   Genes: HADHA and HADHB and ACAA2 Closed in the default model.

21. MAR03190, EC 1.3.8.7, 1.3.99.-
   FAD + undecanoyl-CoA → (2E)-undecenoyl-CoA + FADH2  (mitochondria)
   Genes: ACADM or ACAD9 Closed in the default model.

22. MAR03191, EC 4.2.1.17
   (2E)-undecenoyl-CoA + H2O → 3-hydroxyundecanoyl-CoA  (mitochondria)
   Genes: HADHA and EHHADH and ECHS1 Closed in the default model.

23. MAR03192, EC 1.1.1.35, 1.1.1.211
   3-hydroxyundecanoyl-CoA + NAD+ → 3-oxoundecanoyl-CoA + H+ + NADH  (mitochondria)
   Genes: HSD17B10 and HADHA and HADH Closed in the default model.

24. MAR03193, EC 2.3.1.16, 1.1.1.211
   3-oxoundecanoyl-CoA + CoA → acetyl-CoA + nonanoyl-CoA  (mitochondria)
   Genes: HADHA and HADHB and ACAA2 Closed in the default model.

25. MAR03194, EC 1.3.8.7, 1.3.99.-
   FAD + nonanoyl-CoA → (2E)-nonenoyl-CoA + FADH2  (mitochondria)
   Genes: ACADM or ACAD9 Closed in the default model.

26. MAR03195, EC 4.2.1.17
   (2E)-nonenoyl-CoA + H2O → 3-hydroxynonanoyl-CoA  (mitochondria)
   Genes: HADHA and EHHADH and ECHS1 Closed in the default model.

27. MAR03196, EC 1.1.1.35, 1.1.1.211
   3-hydroxynonanoyl-CoA + NAD+ → 3-oxononanoyl-CoA + H+ + NADH  (mitochondria)
   Genes: HSD17B10 and HADHA and HADH Closed in the default model.

28. MAR03197, EC 2.3.1.16, 1.1.1.211
   3-oxononanoyl-CoA + CoA → acetyl-CoA + heptanoyl-CoA  (mitochondria)
   Genes: HADHA and HADHB and ACAA2 Closed in the default model.

29. MAR03198, EC 1.3.8.7, 1.3.99.-
   FAD + heptanoyl-CoA → (2E)-heptenoyl-CoA + FADH2  (mitochondria)
   Genes: ACADM or ACAD9

30. MAR03199, EC 4.2.1.17
   (2E)-heptenoyl-CoA + H2O → 3-hydroxyheptanoyl-CoA  (mitochondria)
   Genes: HADHA and EHHADH and ECHS1

31. MAR03200, EC 1.1.1.35, 1.1.1.211
   3-hydroxyheptanoyl-CoA + NAD+ → 3-oxoheptanoyl-CoA + H+ + NADH  (mitochondria)
   Genes: HSD17B10 and HADHA and HADH

32. MAR03201, EC 2.3.1.16, 1.1.1.211
   3-oxoheptanoyl-CoA + CoA → acetyl-CoA + pentanoyl-CoA  (mitochondria)
   Genes: HADHA and HADHB and ACAA2

33. MAR03202, EC 1.3.8.5
   FAD + pentanoyl-CoA → (2E)-pentenoyl-CoA + FADH2  (mitochondria)
   Genes: ACADSB Closed in the default model.

34. MAR03203, EC 4.2.1.17
   (2E)-pentenoyl-CoA + H2O → 3-hydroxypentanoyl-CoA  (mitochondria)
   Genes: HADHA and EHHADH and ECHS1 Closed in the default model.

35. MAR03204, EC 1.1.1.35, 1.1.1.211
   3-hydroxypentanoyl-CoA + NAD+ → 3-oxopentanoyl-CoA + H+ + NADH  (mitochondria)
   Genes: HSD17B10 and HADHA and HADH Closed in the default model.

36. MAR03205, EC 2.3.1.16, 1.1.1.211
   3-oxopentanoyl-CoA + CoA → acetyl-CoA + propanoyl-CoA  (mitochondria)
   Genes: HADHA and HADHB and ACAA2
   KEGG R00927 Closed in the default model.

37. MAR03396
   (10Z)-heptadecenoyl-CoA + 7 CoA + 6 FAD + 7 H2O + 7 NAD+ → 7 acetyl-CoA + 6 FADH2 + 7 H+ + 7 NADH + propanoyl-CoA  (mitochondria) Closed in the default model.

38. MAR03397
   9-heptadecenoyl-CoA + 7 CoA + 6 FAD + 7 H2O + 7 NAD+ → 7 acetyl-CoA + 6 FADH2 + 7 H+ + 7 NADH + propanoyl-CoA  (mitochondria) Closed in the default model.

Genes: ACADVL, ACADL, ACADM, ACAD9, HADHA, EHHADH, ECHS1, HSD17B10, HADH, HADHB, ACAA2, ACADSB